One subsystem of Model Exported from COBRA Toolbox (hongzhonglu/yeast_GEM_multi_omics_analysis), a genome-scale metabolic model of Saccharomyces cerevisiae S288C: 7 reactions and 4 genes.

1. 4-hydroxy-L-threonine synthase
   4-(phosphonooxy)-L-threonine + H2O => 4-hydroxy-L-threonine + phosphate  (cytoplasm)
   Genes: THR4

2. pyridoxamine 5'-phosphate oxidase
   H2O + oxygen + pyridoxamine 5'-phosphate => ammonium + hydrogen peroxide + pyridoxal 5'-phosphate  (cytoplasm)
   Genes: PDX3

3. D-ribose 5-phosphate,D-glyceraldehyde 3-phosphate pyridoxal 5-phosphate-lyase (glutamine-hydrolyzing)
   glyceraldehyde 3-phosphate + L-glutamine + aldehydo-D-ribose 5-phosphate <=> H+ + 3 H2O + L-glutamate + phosphate + pyridoxal 5'-phosphate  (cytoplasm)
   Genes: SNO3 or SNO2
   Note: added after new annotation (PR #142) | MetaNetX ID curated (PR #220)

4. pyridoxine 5'-phosphate oxidase
   oxygen + pyridoxine 5'-phosphate => hydrogen peroxide + pyridoxal 5'-phosphate  (cytoplasm)
   Genes: PDX3
   Note: rxnDirection curated (PR #227)

5. pyridoxine oxidase
   oxygen + pyridoxine => hydrogen peroxide + pyridoxal  (cytoplasm)
   Genes: PDX3

6. pyridoxal oxidase
   ammonium + 2 H2O + 0.5 oxygen + pyridoxal => 2 hydrogen peroxide + pyridoxamine  (cytoplasm)
   Genes: PDX3

7. pyridoxamine phosphatase
   H2O + pyridoxamine 5'-phosphate => phosphate + pyridoxamine  (cytoplasm)

Subsystem: Vitamin b6 metabolism